Cardiolipin Biosynthesis CL(13:0/13:0/16:0/i-17:0) (SMP0225117, PW226811)

Organism: Homo sapiens
Category: Metabolite Pathway / Metabolic

Reactions among these elements:
1. Dihydroxyacetone phosphate + NADH => Glycerol 3-phosphate + NAD; enzyme: Glycerol-3-phosphate dehydrogenase [NAD(+)], cytoplasmic (GPD1)

Proteins:
Glycerol-3-phosphate dehydrogenase [NAD(+)], cytoplasmic (GPD1, P21695); 1-Acyl-sn-glycerol-3-phosphate acyltransferase epsilon (AGPAT5, Q9NUQ2); Phosphatidate cytidylyltransferase 2 (CDS2, O95674); CDP-diacylglycerol--glycerol-3-phosphate 3-phosphatidyltransferase, mitochondrial (PGS1, Q32NB8); Phosphatidylglycerophosphatase and protein-tyrosine phosphatase 1 (PTPMT1, Q8WUK0); Cardiolipin synthase (CRLS1, Q9UJA2); Glycerol-3-phosphate acyltransferase

Genes in the diagram:
GPAM

Metabolites:
Coenzyme A; Cytidine monophosphate; Cytidine triphosphate; Dihydroxyacetone phosphate; Glycerol 3-phosphate; Hydrogen Ion; NAD; NADH; PG(16:0/16:0); Phosphate; Pyrophosphate; Tridecanoyl-CoA; Water

Description:
Cardiolipin (CL) is an important component of the inner mitochondrial membrane where it constitutes about 20% of the total lipid composition. It is essential for the optimal function of numerous enzymes that are involved in mitochondrial energy metabolism (Wikipedia). Cardiolipin biosynthesis occurs mainly in the mitochondria, but there also exists an alternative synthesis route for CDP-diacylglycerol that takes place in the endoplasmic reticulum. This second route may supplement this pathway. All membrane-localized enzymes are coloured dark green in the image. First, dihydroxyacetone phosphate (or glycerone phosphate) from glycolysis is used by the cytosolic enzyme glycerol-3-phosphate dehydrogenase [NAD(+)] to synthesize sn-glycerol 3-phosphate. Second, the mitochondrial outer membrane enzyme glycerol-3-phosphate acyltransferase esterifies an acyl-group to the sn-1 position of sn-glycerol 3-phosphate to form 1-acyl-sn-glycerol 3-phosphate (lysophosphatidic acid or LPA). Third, the enzyme 1-acyl-sn-glycerol-3-phosphate acyltransferase converts LPA into phosphatidic acid (PA or 1,2-diacyl-sn-glycerol 3-phosphate) by esterifying an acyl-group to the sn-2 position of the glycerol backbone. PA is then transferred to the inner mitochondrial membrane to continue cardiolipin synthesis. Fourth, magnesium-dependent phosphatidate cytidylyltransferase catalyzes the conversion of PA into CDP-diacylglycerol. Fifth, CDP-diacylglycerol--glycerol-3-phosphate 3-phosphatidyltransferase synthesizes phosphatidylglycerophosphate (PGP). Sixth, phosphatidylglycerophosphatase and protein-tyrosine phosphatase dephosphorylates PGP to form phosphatidylglycerol (PG). Last, cardiolipin synthase catalyzes the synthesis of cardiolipin by transferring a phosphatidyl group from a second CDP-diacylglycerol to PG. It requires a divalent metal cation cofactor.

References:
PMID 16678169, PMID 21173190, PMID 22409430, PMID 18238778, PMID 24549054, PMID 7772607, PMID 14702039, PMID 17974005